tarmodcandida (hongzhonglu/AlphaGEM): Transport [ce, erm]
Organism: Saccharomyces cerevisiae S288C
60 reactions and 2 genes.

- 1-phosphatidyl-1D-myo-inositol (1-16:0, 2-16:1) [erm] ⇌ 1-phosphatidyl-1D-myo-inositol (1-16:0, 2-16:1) [ce]. 1-phosphatidyl-1D-myo-inositol (1-16:0, 2-16:1) transport, ER membrane-cell envelope, no gene assigned.
- 1-phosphatidyl-1D-myo-inositol (1-16:1, 2-16:1) [erm] ⇌ 1-phosphatidyl-1D-myo-inositol (1-16:1, 2-16:1) [ce]. 1-phosphatidyl-1D-myo-inositol (1-16:1, 2-16:1) transport, ER membrane-cell envelope, no gene assigned.
- 1-phosphatidyl-1D-myo-inositol (1-18:0, 2-16:1) [erm] ⇌ 1-phosphatidyl-1D-myo-inositol (1-18:0, 2-16:1) [ce]. 1-phosphatidyl-1D-myo-inositol (1-18:0, 2-16:1) transport, ER membrane-cell envelope, no gene assigned.
- 1-phosphatidyl-1D-myo-inositol (1-18:1, 2-16:1) [erm] ⇌ 1-phosphatidyl-1D-myo-inositol (1-18:1, 2-16:1) [ce]. 1-phosphatidyl-1D-myo-inositol (1-18:1, 2-16:1) transport, ER membrane-cell envelope, no gene assigned.
- 1-phosphatidyl-1D-myo-inositol (1-16:0, 2-18:1) [erm] ⇌ 1-phosphatidyl-1D-myo-inositol (1-16:0, 2-18:1) [ce]. 1-phosphatidyl-1D-myo-inositol (1-16:0, 2-18:1) transport, ER membrane-cell envelope, no gene assigned.
- 1-phosphatidyl-1D-myo-inositol (1-16:1, 2-18:1) [erm] ⇌ 1-phosphatidyl-1D-myo-inositol (1-16:1, 2-18:1) [ce]. 1-phosphatidyl-1D-myo-inositol (1-16:1, 2-18:1) transport, ER membrane-cell envelope, no gene assigned.
- 1-phosphatidyl-1D-myo-inositol (1-18:0, 2-18:1) [erm] ⇌ 1-phosphatidyl-1D-myo-inositol (1-18:0, 2-18:1) [ce]. 1-phosphatidyl-1D-myo-inositol (1-18:0, 2-18:1) transport, ER membrane-cell envelope, no gene assigned.
- 1-phosphatidyl-1D-myo-inositol (1-18:1, 2-18:1) [erm] ⇌ 1-phosphatidyl-1D-myo-inositol (1-18:1, 2-18:1) [ce]. 1-phosphatidyl-1D-myo-inositol (1-18:1, 2-18:1) transport, ER membrane-cell envelope, no gene assigned.
- phosphatidylcholine (1-16:0, 2-16:1) [erm] ⇌ phosphatidylcholine (1-16:0, 2-16:1) [ce]. phosphatidylcholine (1-16:0, 2-16:1) transport, ER membrane-cell envelope, no gene assigned.
- phosphatidylcholine (1-16:1, 2-16:1) [erm] ⇌ phosphatidylcholine (1-16:1, 2-16:1) [ce]. phosphatidylcholine (1-16:1, 2-16:1) transport, ER membrane-cell envelope, no gene assigned.
- phosphatidylcholine (1-18:0, 2-16:1) [erm] ⇌ phosphatidylcholine (1-18:0, 2-16:1) [ce]. phosphatidylcholine (1-18:0, 2-16:1) transport, ER membrane-cell envelope, no gene assigned.
- phosphatidylcholine (1-18:1, 2-16:1) [erm] ⇌ phosphatidylcholine (1-18:1, 2-16:1) [ce]. phosphatidylcholine (1-18:1, 2-16:1) transport, ER membrane-cell envelope, no gene assigned.
- phosphatidylcholine (1-16:0, 2-18:1) [erm] ⇌ phosphatidylcholine (1-16:0, 2-18:1) [ce]. phosphatidylcholine (1-16:0, 2-18:1) transport, ER membrane-cell envelope, no gene assigned.
- phosphatidylcholine (1-16:1, 2-18:1) [erm] ⇌ phosphatidylcholine (1-16:1, 2-18:1) [ce]. phosphatidylcholine (1-16:1, 2-18:1) transport, ER membrane-cell envelope, no gene assigned.
- phosphatidylcholine (1-18:0, 2-18:1) [erm] ⇌ phosphatidylcholine (1-18:0, 2-18:1) [ce]. phosphatidylcholine (1-18:0, 2-18:1) transport, ER membrane-cell envelope, no gene assigned.
- phosphatidylcholine (1-18:1, 2-18:1) [erm] ⇌ phosphatidylcholine (1-18:1, 2-18:1) [ce]. phosphatidylcholine (1-18:1, 2-18:1) transport, ER membrane-cell envelope, no gene assigned.
- phosphatidylethanolamine (1-16:0, 2-16:1) [erm] ⇌ phosphatidylethanolamine (1-16:0, 2-16:1) [ce]. phosphatidylethanolamine (1-16:0, 2-16:1) transport, ER membrane-cell envelope, encoded by Q5ADR3.
- phosphatidylethanolamine (1-16:1, 2-16:1) [erm] ⇌ phosphatidylethanolamine (1-16:1, 2-16:1) [ce]. phosphatidylethanolamine (1-16:1, 2-16:1) transport, ER membrane-cell envelope, encoded by Q5ADR3.
- phosphatidylethanolamine (1-18:0, 2-16:1) [erm] ⇌ phosphatidylethanolamine (1-18:0, 2-16:1) [ce]. phosphatidylethanolamine (1-18:0, 2-16:1) transport, ER membrane-cell envelope, encoded by Q5ADR3.
- phosphatidylethanolamine (1-18:1, 2-16:1) [erm] ⇌ phosphatidylethanolamine (1-18:1, 2-16:1) [ce]. phosphatidylethanolamine (1-18:1, 2-16:1) transport, ER membrane-cell envelope, encoded by Q5ADR3.
- phosphatidylethanolamine (1-16:0, 2-18:1) [erm] ⇌ phosphatidylethanolamine (1-16:0, 2-18:1) [ce]. phosphatidylethanolamine (1-16:0, 2-18:1) transport, ER membrane-cell envelope, encoded by Q5ADR3.
- phosphatidylethanolamine (1-16:1, 2-18:1) [erm] ⇌ phosphatidylethanolamine (1-16:1, 2-18:1) [ce]. phosphatidylethanolamine (1-16:1, 2-18:1) transport, ER membrane-cell envelope, encoded by Q5ADR3.
- phosphatidylethanolamine (1-18:0, 2-18:1) [erm] ⇌ phosphatidylethanolamine (1-18:0, 2-18:1) [ce]. phosphatidylethanolamine (1-18:0, 2-18:1) transport, ER membrane-cell envelope, encoded by Q5ADR3.
- phosphatidylethanolamine (1-18:1, 2-18:1) [erm] ⇌ phosphatidylethanolamine (1-18:1, 2-18:1) [ce]. phosphatidylethanolamine (1-18:1, 2-18:1) transport, ER membrane-cell envelope, encoded by Q5ADR3.
- phosphatidyl-L-serine (1-16:0, 2-16:1) [erm] ⇌ phosphatidyl-L-serine (1-16:0, 2-16:1) [ce]. phosphatidyl-L-serine (1-16:0, 2-16:1) transport, ER membrane-cell envelope, encoded by A0A1D8PDD2.
- phosphatidyl-L-serine (1-16:1, 2-16:1) [erm] ⇌ phosphatidyl-L-serine (1-16:1, 2-16:1) [ce]. phosphatidyl-L-serine (1-16:1, 2-16:1) transport, ER membrane-cell envelope, encoded by A0A1D8PDD2.
- phosphatidyl-L-serine (1-18:0, 2-16:1) [erm] ⇌ phosphatidyl-L-serine (1-18:0, 2-16:1) [ce]. phosphatidyl-L-serine (1-18:0, 2-16:1) transport, ER membrane-cell envelope, encoded by A0A1D8PDD2.
- phosphatidyl-L-serine (1-18:1, 2-16:1) [erm] ⇌ phosphatidyl-L-serine (1-18:1, 2-16:1) [ce]. phosphatidyl-L-serine (1-18:1, 2-16:1) transport, ER membrane-cell envelope, encoded by A0A1D8PDD2.
- phosphatidyl-L-serine (1-16:0, 2-18:1) [erm] ⇌ phosphatidyl-L-serine (1-16:0, 2-18:1) [ce]. phosphatidyl-L-serine (1-16:0, 2-18:1) transport, ER membrane-cell envelope, encoded by A0A1D8PDD2.
- phosphatidyl-L-serine (1-16:1, 2-18:1) [erm] ⇌ phosphatidyl-L-serine (1-16:1, 2-18:1) [ce]. phosphatidyl-L-serine (1-16:1, 2-18:1) transport, ER membrane-cell envelope, encoded by A0A1D8PDD2.
- phosphatidyl-L-serine (1-18:0, 2-18:1) [erm] ⇌ phosphatidyl-L-serine (1-18:0, 2-18:1) [ce]. phosphatidyl-L-serine (1-18:0, 2-18:1) transport, ER membrane-cell envelope, encoded by A0A1D8PDD2.
- phosphatidyl-L-serine (1-18:1, 2-18:1) [erm] ⇌ phosphatidyl-L-serine (1-18:1, 2-18:1) [ce]. phosphatidyl-L-serine (1-18:1, 2-18:1) transport, ER membrane-cell envelope, encoded by A0A1D8PDD2.
- lignoceric acid [ce] ⇌ lignoceric acid [erm]. lignoceric acid transport, cell envelope-ER membrane, no gene assigned. MetaNetX MNXR128298.
- cerotic acid [ce] ⇌ cerotic acid [erm]. cerotic acid transport, cell envelope-ER membrane, no gene assigned. MetaNetX MNXR136128.
- phosphatidate (1-16:0, 2-16:1) [ce] ⇌ phosphatidate (1-16:0, 2-16:1) [erm]. phosphatidate (1-16:0, 2-16:1) transport, cell envelope-ER membrane, no gene assigned.
- phosphatidate (1-16:1, 2-16:1) [ce] ⇌ phosphatidate (1-16:1, 2-16:1) [erm]. phosphatidate (1-16:1, 2-16:1) transport, cell envelope-ER membrane, no gene assigned.
- phosphatidate (1-18:0, 2-16:1) [ce] ⇌ phosphatidate (1-18:0, 2-16:1) [erm]. phosphatidate (1-18:0, 2-16:1) transport, cell envelope-ER membrane, no gene assigned.
- phosphatidate (1-18:1, 2-16:1) [ce] ⇌ phosphatidate (1-18:1, 2-16:1) [erm]. phosphatidate (1-18:1, 2-16:1) transport, cell envelope-ER membrane, no gene assigned.
- phosphatidate (1-16:0, 2-18:1) [ce] ⇌ phosphatidate (1-16:0, 2-18:1) [erm]. phosphatidate (1-16:0, 2-18:1) transport, cell envelope-ER membrane, no gene assigned.
- phosphatidate (1-16:1, 2-18:1) [ce] ⇌ phosphatidate (1-16:1, 2-18:1) [erm]. phosphatidate (1-16:1, 2-18:1) transport, cell envelope-ER membrane, no gene assigned.
- phosphatidate (1-18:0, 2-18:1) [ce] ⇌ phosphatidate (1-18:0, 2-18:1) [erm]. phosphatidate (1-18:0, 2-18:1) transport, cell envelope-ER membrane, no gene assigned.
- phosphatidate (1-18:1, 2-18:1) [ce] ⇌ phosphatidate (1-18:1, 2-18:1) [erm]. phosphatidate (1-18:1, 2-18:1) transport, cell envelope-ER membrane, no gene assigned.
- 1-phosphatidyl-1D-myo-inositol 4-phosphate (1-16:0, 2-16:1) [ce] ⇌ 1-phosphatidyl-1D-myo-inositol 4-phosphate (1-16:0, 2-16:1) [erm]. 1-phosphatidyl-1D-myo-inositol 4-phosphate (1-16:0, 2-16:1) transport, cell envelope-ER membrane, no gene assigned.
- 1-phosphatidyl-1D-myo-inositol 4-phosphate (1-16:1, 2-16:1) [ce] ⇌ 1-phosphatidyl-1D-myo-inositol 4-phosphate (1-16:1, 2-16:1) [erm]. 1-phosphatidyl-1D-myo-inositol 4-phosphate (1-16:1, 2-16:1) transport, cell envelope-ER membrane, no gene assigned.
- 1-phosphatidyl-1D-myo-inositol 4-phosphate (1-18:0, 2-16:1) [ce] ⇌ 1-phosphatidyl-1D-myo-inositol 4-phosphate (1-18:0, 2-16:1) [erm]. 1-phosphatidyl-1D-myo-inositol 4-phosphate (1-18:0, 2-16:1) transport, cell envelope-ER membrane, no gene assigned.
- 1-phosphatidyl-1D-myo-inositol 4-phosphate (1-18:1, 2-16:1) [ce] ⇌ 1-phosphatidyl-1D-myo-inositol 4-phosphate (1-18:1, 2-16:1) [erm]. 1-phosphatidyl-1D-myo-inositol 4-phosphate (1-18:1, 2-16:1) transport, cell envelope-ER membrane, no gene assigned.
- 1-phosphatidyl-1D-myo-inositol 4-phosphate (1-16:0, 2-18:1) [ce] ⇌ 1-phosphatidyl-1D-myo-inositol 4-phosphate (1-16:0, 2-18:1) [erm]. 1-phosphatidyl-1D-myo-inositol 4-phosphate (1-16:0, 2-18:1) transport, cell envelope-ER membrane, no gene assigned.
- 1-phosphatidyl-1D-myo-inositol 4-phosphate (1-16:1, 2-18:1) [ce] ⇌ 1-phosphatidyl-1D-myo-inositol 4-phosphate (1-16:1, 2-18:1) [erm]. 1-phosphatidyl-1D-myo-inositol 4-phosphate (1-16:1, 2-18:1) transport, cell envelope-ER membrane, no gene assigned.
- 1-phosphatidyl-1D-myo-inositol 4-phosphate (1-18:0, 2-18:1) [ce] ⇌ 1-phosphatidyl-1D-myo-inositol 4-phosphate (1-18:0, 2-18:1) [erm]. 1-phosphatidyl-1D-myo-inositol 4-phosphate (1-18:0, 2-18:1) transport, cell envelope-ER membrane, no gene assigned.
- 1-phosphatidyl-1D-myo-inositol 4-phosphate (1-18:1, 2-18:1) [ce] ⇌ 1-phosphatidyl-1D-myo-inositol 4-phosphate (1-18:1, 2-18:1) [erm]. 1-phosphatidyl-1D-myo-inositol 4-phosphate (1-18:1, 2-18:1) transport, cell envelope-ER membrane, no gene assigned.
- 1-phosphatidyl-1D-myo-inositol 4,5-bisphosphate (1-16:0, 2-16:1) [ce] ⇌ 1-phosphatidyl-1D-myo-inositol 4,5-bisphosphate (1-16:0, 2-16:1) [erm]. 1-phosphatidyl-1D-myo-inositol 4,5-bisphosphate (1-16:0, 2-16:1) transport, cell envelope-ER membrane, no gene assigned.
- 1-phosphatidyl-1D-myo-inositol 4,5-bisphosphate (1-16:1, 2-16:1) [ce] ⇌ 1-phosphatidyl-1D-myo-inositol 4,5-bisphosphate (1-16:1, 2-16:1) [erm]. 1-phosphatidyl-1D-myo-inositol 4,5-bisphosphate (1-16:1, 2-16:1) transport, cell envelope-ER membrane, no gene assigned.
- 1-phosphatidyl-1D-myo-inositol 4,5-bisphosphate (1-18:0, 2-16:1) [ce] ⇌ 1-phosphatidyl-1D-myo-inositol 4,5-bisphosphate (1-18:0, 2-16:1) [erm]. 1-phosphatidyl-1D-myo-inositol 4,5-bisphosphate (1-18:0, 2-16:1) transport, cell envelope-ER membrane, no gene assigned.
- 1-phosphatidyl-1D-myo-inositol 4,5-bisphosphate (1-18:1, 2-16:1) [ce] ⇌ 1-phosphatidyl-1D-myo-inositol 4,5-bisphosphate (1-18:1, 2-16:1) [erm]. 1-phosphatidyl-1D-myo-inositol 4,5-bisphosphate (1-18:1, 2-16:1) transport, cell envelope-ER membrane, no gene assigned.
- 1-phosphatidyl-1D-myo-inositol 4,5-bisphosphate (1-16:0, 2-18:1) [ce] ⇌ 1-phosphatidyl-1D-myo-inositol 4,5-bisphosphate (1-16:0, 2-18:1) [erm]. 1-phosphatidyl-1D-myo-inositol 4,5-bisphosphate (1-16:0, 2-18:1) transport, cell envelope-ER membrane, no gene assigned.
- 1-phosphatidyl-1D-myo-inositol 4,5-bisphosphate (1-16:1, 2-18:1) [ce] ⇌ 1-phosphatidyl-1D-myo-inositol 4,5-bisphosphate (1-16:1, 2-18:1) [erm]. 1-phosphatidyl-1D-myo-inositol 4,5-bisphosphate (1-16:1, 2-18:1) transport, cell envelope-ER membrane, no gene assigned.
- 1-phosphatidyl-1D-myo-inositol 4,5-bisphosphate (1-18:0, 2-18:1) [ce] ⇌ 1-phosphatidyl-1D-myo-inositol 4,5-bisphosphate (1-18:0, 2-18:1) [erm]. 1-phosphatidyl-1D-myo-inositol 4,5-bisphosphate (1-18:0, 2-18:1) transport, cell envelope-ER membrane, no gene assigned.
- 1-phosphatidyl-1D-myo-inositol 4,5-bisphosphate (1-18:1, 2-18:1) [ce] ⇌ 1-phosphatidyl-1D-myo-inositol 4,5-bisphosphate (1-18:1, 2-18:1) [erm]. 1-phosphatidyl-1D-myo-inositol 4,5-bisphosphate (1-18:1, 2-18:1) transport, cell envelope-ER membrane, no gene assigned.
- zymosteryl palmitoleate [erm] ⇌ zymosteryl palmitoleate [ce]. zymosteryl palmitoleate transport, ER membrane-cell envelope, no gene assigned.
- zymosteryl oleate [erm] ⇌ zymosteryl oleate [ce]. zymosteryl oleate transport, ER membrane-cell envelope, no gene assigned.